380_genome (pavan-kumar-s/community_modelling): purine deoxyribonucleosides salvage
Organism: an organism or community that the file does not name
15 reactions and 3 genes.

reaction | equation | compartment | EC | gene rule | PMID
rxn00107_c0: ATP:2'-deoxy-5-hydroxymethylcytidine-5'-diphosphate phosphotransferase | ATP + 2'-Deoxy-5-hydroxymethylcytidine-5'-diphosphate <=> ADP + 2'-Deoxy-5-hydroxymethylcytidine-5'-triphosphate | cytosol | 2.7.4.6 | NODE_6_264900_265538 | -
rxn00117_c0: ATP:UDP phosphotransferase | ATP + UDP <=> ADP + UTP | cytosol | 2.7.4.6 | NODE_6_264900_265538 | -
rxn00237_c0: ATP:GDP phosphotransferase | ATP + GDP <=> ADP + GTP | cytosol | 2.7.4.6 | NODE_6_264900_265538 | -
rxn00238_c0: ATP:nucleoside-diphosphate phosphotransferase | ATP + NDP <=> ADP + NTP | cytosol | 2.7.4.6 | NODE_6_264900_265538 | -
rxn00409_c0: ATP:CDP phosphotransferase | ATP + CDP <=> ADP + CTP | cytosol | 2.7.4.6 | NODE_6_264900_265538 | -
rxn00515_c0: ATP:IDP phosphotransferase | ATP + IDP <=> ADP + ITP | cytosol | 2.7.4.6 | NODE_6_264900_265538 | -
rxn01127_c0: ATP:dAMP phosphotransferase | H+ + ATP + dAMP <=> ADP + dADP | cytosol | 2.7.4.3 | NODE_6_264900_265535 | -
rxn00839_c0: ATP:dADP phosphotransferase | ATP + dADP <=> ADP + dATP | cytosol | 2.7.4.6 | NODE_6_264900_265538 | -
rxn01509_c0: ATP:(d)GMP phosphotransferase | H+ + ATP + dGMP <=> ADP + dGDP | cytosol | 2.7.4.8 | NODE_7_179181_179789 | -
rxn01353_c0: ATP:dGDP phosphotransferase | ATP + dGDP <=> ADP + dGTP | cytosol | 2.7.4.6 | NODE_6_264900_265538 | -
rxn01513_c0: ATP:dTMP phosphotransferase | H+ + ATP + dTMP <=> ADP + dTDP | cytosol | 2.7.4.12, 2.7.4.13, 2.7.4.9 | - | -
rxn01512_c0: ATP:dTDP phosphotransferase | ATP + dTDP <=> ADP + TTP | cytosol | 2.7.4.6 | NODE_6_264900_265538 | -
rxn01673_c0: ATP:dCDP phosphotransferase | ATP + dCDP <=> ADP + dCTP | cytosol | 2.7.4.6 | NODE_6_264900_265538 | -
rxn01678_c0: ATP:dUDP phosphotransferase | ATP + dUDP <=> ADP + dUTP | cytosol | 2.7.4.6 | NODE_6_264900_265538 | -
rxn02517_c0: ATP:dIDP phosphotransferase | ATP + dIDP <=> ADP + dITP | cytosol | 2.7.4.6 | NODE_6_264900_265538 | -